N-glycan degradation in Escherichia coli KTE230
Subsystem of AGORA2 Escherichia coli KTE230, a genome-scale metabolic model of Escherichia coli KTE230, version 2.01. It holds 7 reactions and 8 genes.

1. CMP-N-acetylneuraminate:alpha-N-acetylneuraminyl-2,3-beta-D-galactoside alpha-2,8-N-acetylneuraminyltransferase
   CMP-N-acetyl-beta-neuraminate(2-) + alpha-N-acetylneuraminosyl-(2->3)-beta-D-galactosyl-(1->4)-beta-D-glucosylceramide(1-) ⇌ CMP + GD3 + proton  (cytosol)
   Genes: WP_000347211.1 or A17Y_RS20275

2. CMP-N-acetylneuraminate:alpha-N-acetylneuraminyl-2,3-beta-D-galactoside alpha-2,8-N-acetylneuraminyltransferase
   alpha-N-Acetylneuraminyl-2,3-beta-D-galactosyl-R + CMP-N-acetyl-beta-neuraminate(2-) ⇌ alpha-N-Acetylneuraminyl-2,8-alpha-N-acetylneuraminyl-2,3-beta-D- galactosyl-R + CMP + proton  (cytosol)
   Genes: A17Y_RS20275 or WP_000347211.1

3. Acylneuraminyl hydrolase
   N-acetylneuraminate + GT1b ⇌ GQ1 + Water  (cytosol)
   Genes: WP_000871498.1

4. Acylneuraminyl hydrolase
   N-acetylneuraminate + D-galactosyl-N-acylsphingosine + proton ⇌ N-Acetylneuraminyl-Galactosylceramide + Water  (cytosol)
   Genes: WP_000871498.1

5. beta-L-galactose-1-phosphate phosphohydrolase
   D-galactopyranose 1-phosphate + Water ⇌ L-Galactose + hydrogenphosphate  (cytosol)
   Genes: WP_001298457.1

6. D-Galactosyl-N-acetyl-D-galactosaminyl-(N-acetylneuraminyl)-D- galactosyl-D-glucosylceramide galactohydrolase
   ganglioside GM1 + Water ⇌ N-Acetyl-D-galactosaminyl-1,4-beta-N-acetylneuraminyl-2,3-alpha-D- galactosyl-1,4-beta-D-glucosylceramide + D-Galactose  (cytosol)
   Genes: A17Y_RS20575 or WP_000177874.1

7. UDP-alpha-D-galactose:D-galactosyl-(1->4)-beta-D-glucosyl-R 3-beta-galactosyltransferase
   D-Galactosyl-1,4-beta-D-glucosyl-R + UDP-D-galactose(2-) ⇌ D-Galactosyl-1,3-beta-D-galactosyl-1,4-beta-D-glucosyl-R + proton + UDP  (cytosol)
   Genes: WP_000139678.1 or A17Y_RS21580